One subsystem of Lactobacillus sp. HMSC068F07 (Tjmoutinho/Lactobacillus), a genome-scale metabolic model of Lactobacillus sp. HMSC068F07: 10 reactions and 20 genes.
The model file names no subsystems; reactions are grouped by the subsystem or pathway that their identifiers have in BiGG, VMH, KEGG or MetaCyc, so a group may be only a fragment of its pathway.

reaction | equation | compartment | EC | gene rule | PMID
(R)-Lactate:ferricytochrome-c 2-oxidoreductase | 2 Cytochrome c3+ + D-Lactate <-> Pyruvate + 2 H+ + 2 Cytochrome c2+ | cytosol | 1.1.2.4 | 1739365_._3_._peg_._2765 or 1739365_._3_._peg_._2808 | -
Pyruvate:oxygen 2-oxidoreductase (phosphorylating) | O2 + Phosphate + Pyruvate + H+ -> CO2 + H2O2 + Acetylphosphate | cytosol | 1.2.3.3 | 1739365_._3_._peg_._1097 or 1739365_._3_._peg_._2746 or 1739365_._3_._peg_._824 | -
(R)-Lactate:NAD+ oxidoreductase | NAD + D-Lactate <-> NADH + Pyruvate + H+ | cytosol | 1.1.1.28 | (1739365_._3_._peg_._2765 or 1739365_._3_._peg_._2808) or (1739365_._3_._peg_._2765 or 1739365_._3_._peg_._2808) | -
(S)-Lactate:ferricytochrome-c 2-oxidoreductase | 2 Cytochrome c3+ + L-Lactate <-> Pyruvate + 2 H+ + 2 Cytochrome c2+ | cytosol | 1.1.2.3 | 1739365_._3_._peg_._1039 or 1739365_._3_._peg_._1727 or 1739365_._3_._peg_._2010 or 1739365_._3_._peg_._2516 or 1739365_._3_._peg_._2970 | -
ATP:pyruvate,phosphate phosphotransferase | ATP + Phosphate + Pyruvate <-> PPi + AMP + Phosphoenolpyruvate + 2 H+ | cytosol | 2.7.9.1 | 1739365_._3_._peg_._473 | -
Acetyl-CoA:formate C-acetyltransferase | Acetyl-CoA + Formate <-> CoA + Pyruvate | cytosol | 2.3.1.54 | 1739365_._3_._peg_._2106 or 1739365_._3_._peg_._2107 | -
oxaloacetate carboxy-lyase (pyruvate-forming) | Oxaloacetate + H+ -> CO2 + Pyruvate | cytosol | 1.1.1.38, 1.1.1.40, 4.1.1.112 | 1739365_._3_._peg_._43 or 1739365_._3_._peg_._51 or 1739365_._3_._peg_._50 or 1739365_._3_._peg_._2181 | -
(S)-malate:NAD+ oxidoreductase (decarboxylating) | NAD + L-Malate -> NADH + CO2 + Pyruvate | cytosol | 1.1.1.38, 1.1.1.39 | 1739365_._3_._peg_._382 | -
(S)-Malate:NADP+ oxidoreductase(oxaloacetate-decarboxylating) | NADP + L-Malate -> NADPH + CO2 + Pyruvate | cytosol | 1.1.1.40 | 1739365_._3_._peg_._1849 | -
(S)-lactate acetaldehyde-lyase (formate-forming) | L-Lactate <-> Formate + Acetaldehyde | cytosol | 4.1.2.36 | 1739365_._3_._peg_._544 | -

Subsystem: Pyruvate metabolism